Methionine Metabolism in Pseudomonas aeruginosa PAO1
Subsystem of EMBL GEMs Pseudomonas aeruginosa PAO1, a genome-scale metabolic model of Pseudomonas aeruginosa PAO1. It holds 13 reactions and 15 genes.
The model file names no subsystems; reactions are grouped by the subsystem or pathway that their identifiers have in BiGG, VMH, KEGG or MetaCyc, so a group may be only a fragment of its pathway.

1. Adenosylhomocysteinase, EC 3.3.1.1
   S-Adenosyl-L-homocysteine + H2O <=> Adenosine + L-Homocysteine  (cytosol)
   Genes: sahH

2. Cystathionine beta synthase, EC 4.2.1.22
   L-Homocysteine + L-Serine => L-Cystathionine + H2O  (cytosol)
   Genes: PA0399

3. Cystathionine g lyase, EC 4.4.1.1
   L-Cystathionine + H2O => 2-Oxobutanoate + L-Cysteine + Ammonium  (cytosol)
   Genes: PA0400

4. Methionine synthase, EC 2.1.1.13
   5-Methyltetrahydrofolate + L-Homocysteine => H+ + L-Methionine + 5,6,7,8-Tetrahydrofolate  (cytosol)
   Genes: metH or metE

5. Methionine adenosyltransferase, EC 2.5.1.6
   ATP + H2O + L-Methionine => S-Adenosyl-L-methionine + Phosphate + Diphosphate  (cytosol)
   Genes: metK

6. Methionine oxidation (spontaneous)
   Hydrogen peroxide + L-Methionine => H2O + L-Methionine Sulfoxide  (cytosol)
   Genes: none (spontaneous)

7. L-methionine-S-oxide reductase, EC 1.8.4.14
   L-Methionine Sulfoxide + Reduced thioredoxin => H2O + L-Methionine + Oxidized thioredoxin  (cytosol)
   Genes: (PA4061 and msrA) or (msrA and trxA)

8. Methionine oxidation 2 (spontaneous)
   Hydrogen peroxide + L-Methionine => H2O + L-methionine-R-sulfoxide  (cytosol)
   Genes: none (spontaneous)

9. L-methionine-R-sulfoxide reductase, EC 1.8.4.14
   L-methionine-R-sulfoxide + Reduced thioredoxin => H2O + L-Methionine + Oxidized thioredoxin  (cytosol)
   Genes: (PA2827 and PA4061) or (PA2827 and trxA)

10. METS, EC 2.1.1.13
   5-Methyltetrahydrofolate + L-Homocysteine => L-Methionine + 5,6,7,8-Tetrahydrofolate  (cytosol)
   Genes: metE

11. S-adenosylhomocysteine nucleosidase, EC 3.2.2.9
   S-Adenosyl-L-homocysteine + H2O => Adenine + S-Ribosyl-L-homocysteine  (cytosol)
   Genes: dgt

12. Homoserine O trans acetylase, EC 2.3.1.31
   Acetyl-CoA + L-Homoserine <=> CoA + O Acetyl L homoserine  (cytosol)
   Genes: PA2159 or (PA0389 and metX)

13. O acetylhomoserine  thiol  lyase, EC 2.5.1.49
   Hydrogen sulfide + O Acetyl L homoserine => Acetate + H+ + L-Homocysteine  (cytosol)
   Genes: metY

Genes: sahH, dgt, metY, PA0400, PA0399, PA2159, PA0389, metX, metK, metH, metE, PA4061, msrA, trxA, PA2827